One subsystem of EMBL GEMs Ureaplasma parvum serovar 3 str ATCC 27815, a genome-scale metabolic model of Ureaplasma parvum serovar 3 str ATCC 27815: 29 reactions and 4 genes.
The model file names no subsystems; reactions are grouped by the subsystem or pathway that their identifiers have in BiGG, VMH, KEGG or MetaCyc, so a group may be only a fragment of its pathway.

1. 1,2 diacylglycerol transport via flipping (periplasm to cytoplasm, n-C14:0)
   1,2-Diacyl-sn-glycerol (ditetradecanoyl, n-C14:0) [periplasm] => 1,2-Diacyl-sn-glycerol (ditetradecanoyl, n-C14:0) [cytosol]

2. 1,2 diacylglycerol transport via flipping (periplasm to cytoplasm, n-C18:1)
   1,2-Diacyl-sn-glycerol (dioctadec-11-enoyl, n-C18:1) [periplasm] => 1,2-Diacyl-sn-glycerol (dioctadec-11-enoyl, n-C18:1) [cytosol]

3. 2-Acyl-sn-glycero-3-phosphoethanolamine (n-C12:0) transporter via facilitated diffusion (periplasm)
   2-Acyl-sn-glycero-3-phosphoethanolamine (n-C12:0) [periplasm] => 2-Acyl-sn-glycero-3-phosphoethanolamine (n-C12:0) [cytosol]

4. 2-Acyl-sn-glycero-3-phosphoethanolamine (n-C14:0) transporter via facilitated diffusion (periplasm)
   2-Acyl-sn-glycero-3-phosphoethanolamine (n-C14:0) [periplasm] => 2-Acyl-sn-glycero-3-phosphoethanolamine (n-C14:0) [cytosol]

5. 2-Acyl-sn-glycero-3-phosphoethanolamine (n-C14:1) transporter via facilitated diffusion (periplasm)
   2-Acyl-sn-glycero-3-phosphoethanolamine (n-C14:1) [periplasm] => 2-Acyl-sn-glycero-3-phosphoethanolamine (n-C14:1) [cytosol]

6. 2-Acyl-sn-glycero-3-phosphoethanolamine (n-C16:0) transporter via facilitated diffusion (periplasm)
   2-Acyl-sn-glycero-3-phosphoethanolamine (n-C16:0) [periplasm] => 2-Acyl-sn-glycero-3-phosphoethanolamine (n-C16:0) [cytosol]

7. 2-Acyl-sn-glycero-3-phosphoethanolamine (n-C16:1) transporter via facilitated diffusion (periplasm)
   2-Acyl-sn-glycero-3-phosphoethanolamine (n-C16:1) [periplasm] => 2-Acyl-sn-glycero-3-phosphoethanolamine (n-C16:1) [cytosol]

8. 2-Acyl-sn-glycero-3-phosphoethanolamine (n-C18:0) transporter via facilitated diffusion (periplasm)
   2-Acyl-sn-glycero-3-phosphoethanolamine (n-C18:0) [periplasm] => 2-Acyl-sn-glycero-3-phosphoethanolamine (n-C18:0) [cytosol]

9. 2-Acyl-sn-glycero-3-phosphoethanolamine (n-C18:1) transporter via facilitated diffusion (periplasm)
   2-Acyl-sn-glycero-3-phosphoethanolamine (n-C18:1) [periplasm] => 2-Acyl-sn-glycero-3-phosphoethanolamine (n-C18:1) [cytosol]

10. 2-Acyl-sn-glycero-3-phosphoglycerol (n-C14:0) transporter via facilitated diffusion (periplasm)
   2-Acyl-sn-glycero-3-phosphoglycerol (n-C14:0) [periplasm] => 2-Acyl-sn-glycero-3-phosphoglycerol (n-C14:0) [cytosol]

11. Enterochelin transport2 via ABC system periplasm
   ATP [cytosol] + Enterochelin [cytosol] + H2O [cytosol] => ADP [cytosol] + H+ [cytosol] + Phosphate [cytosol] + Enterochelin [periplasm]
   Genes: WP_006689082.1

12. 4-aminobutyrate/glutamate antiport (periplasm)
   4-Aminobutanoate [cytosol] + L-Glutamate [periplasm] <=> L-Glutamate [cytosol] + 4-Aminobutanoate [periplasm]
   Genes: WP_038105987.1

13. Glycerol transport via channel (periplasm)
   Glycerol [cytosol] <=> Glycerol [periplasm]
   Genes: none (spontaneous)

14. H2O transport via diffusion (periplasm)
   H2O [periplasm] <=> H2O [cytosol]
   Genes: none (spontaneous)

15. Hydrogen transport diffusion (periplasm)
   H2 [periplasm] <=> H2 [cytosol]
   Genes: none (spontaneous)

16. Phosphatidate transport via ABC system (n-C14:0, periplasm)
   ATP [cytosol] + H2O [cytosol] + 1,2-ditetradecanoyl-sn-glycerol 3-phosphate [cytosol] => ADP [cytosol] + H+ [cytosol] + Phosphate [cytosol] + 1,2-ditetradecanoyl-sn-glycerol 3-phosphate [periplasm]
   Genes: WP_006689063.1

17. Phosphatidylethanolamine transport via ABC system (n-C12:0, periplasm)
   ATP [cytosol] + H2O [cytosol] + Phosphatidylethanolamine (didodecanoyl, n-C12:0) [cytosol] => ADP [cytosol] + H+ [cytosol] + Phosphate [cytosol] + Phosphatidylethanolamine (didodecanoyl, n-C12:0) [periplasm]
   Genes: WP_006689063.1 or WP_006689082.1

18. Phosphatidylethanolamine transport via ABC system (n-C14:0, periplasm)
   ATP [cytosol] + H2O [cytosol] + Phosphatidylethanolamine (ditetradecanoyl, n-C14:0) [cytosol] => ADP [cytosol] + H+ [cytosol] + Phosphate [cytosol] + Phosphatidylethanolamine (ditetradecanoyl, n-C14:0) [periplasm]
   Genes: WP_006689063.1

19. Phosphatidylethanolamine transport via ABC system (n-C14:1, periplasm)
   ATP [cytosol] + H2O [cytosol] + Phosphatidylethanolamine (ditetradec-7-enoyl, n-C14:1) [cytosol] => ADP [cytosol] + H+ [cytosol] + Phosphate [cytosol] + Phosphatidylethanolamine (ditetradec-7-enoyl, n-C14:1) [periplasm]
   Genes: WP_006689063.1

20. Phosphatidylethanolamine transport via ABC system (n-C16:0, periplasm)
   ATP [cytosol] + H2O [cytosol] + Phosphatidylethanolamine (dihexadecanoyl, n-C16:0) [cytosol] => ADP [cytosol] + H+ [cytosol] + Phosphate [cytosol] + Phosphatidylethanolamine (dihexadecanoyl, n-C16:0) [periplasm]
   Genes: WP_006689063.1 or WP_006689082.1

21. Phosphatidylethanolamine transport via ABC system (n-C16:1, periplasm)
   ATP [cytosol] + H2O [cytosol] + Phosphatidylethanolamine (dihexadec-9enoyl, n-C16:1) [cytosol] => ADP [cytosol] + H+ [cytosol] + Phosphate [cytosol] + Phosphatidylethanolamine (dihexadec-9enoyl, n-C16:1) [periplasm]
   Genes: WP_006689063.1 or WP_006689082.1

22. Phosphatidylethanolamine transport via ABC system (n-C18:0, periplasm)
   ATP [cytosol] + H2O [cytosol] + Phosphatidylethanolamine (dioctadecanoyl, n-C18:0) [cytosol] => ADP [cytosol] + H+ [cytosol] + Phosphate [cytosol] + Phosphatidylethanolamine (dioctadecanoyl, n-C18:0) [periplasm]
   Genes: WP_006689063.1 or WP_006689082.1

23. Phosphatidylethanolamine transport via ABC system (n-C18:1, periplasm)
   ATP [cytosol] + H2O [cytosol] + Phosphatidylethanolamine (dioctadec-11-enoyl, n-C18:1) [cytosol] => ADP [cytosol] + H+ [cytosol] + Phosphate [cytosol] + Phosphatidylethanolamine (dioctadec-11-enoyl, n-C18:1) [periplasm]
   Genes: WP_006689063.1 or WP_006689082.1

24. Phosphatidylglycerol transport via ABC system (n-C14:0, periplasm)
   ATP [cytosol] + H2O [cytosol] + Phosphatidylglycerol (ditetradecanoyl, n-C14:0) [cytosol] => ADP [cytosol] + H+ [cytosol] + Phosphate [cytosol] + Phosphatidylglycerol (ditetradecanoyl, n-C14:0) [periplasm]
   Genes: WP_006689063.1

25. Phosphatidylglycerol transport via ABC system (n-C18:1, periplasm)
   ATP [cytosol] + H2O [cytosol] + Phosphatidylglycerol (dioctadec-11-enoyl, n-C18:1) [cytosol] => ADP [cytosol] + H+ [cytosol] + Phosphate [cytosol] + Phosphatidylglycerol (dioctadec-11-enoyl, n-C18:1) [periplasm]
   Genes: WP_006689063.1

26. L-Prolinylglycine (Pro-Gly) transport via ABC system (periplasm)
   ATP [cytosol] + H2O [cytosol] + L-Prolinylglycine [periplasm] => ADP [cytosol] + H+ [cytosol] + Phosphate [cytosol] + L-Prolinylglycine [cytosol]

27. Putrescine/ornithine antiporter (periplasm)
   Ornithine [cytosol] + Putrescine [periplasm] <=> Putrescine [cytosol] + Ornithine [periplasm]

28. D-ribose transport via ABC system (periplasm), EC 3.6.3.17
   ATP [cytosol] + H2O [cytosol] + D-Ribose [periplasm] => ADP [cytosol] + H+ [cytosol] + Phosphate [cytosol] + D-Ribose [cytosol]
   Genes: WP_006688670.1

29. Salmochelin S4 transport via ABC system periplasm
   ATP [cytosol] + H2O [cytosol] + Salmochelin-S4 [cytosol] => ADP [cytosol] + H+ [cytosol] + Phosphate [cytosol] + Salmochelin-S4 [periplasm]
   Genes: WP_006689082.1

Subsystem: Transport, Inner Membrane